Biotin metabolism in Bifidobacterium parmae
Subsystem of 361854.0 (lanl/friendlyNets), a genome-scale metabolic model of Bifidobacterium parmae. It holds 3 reactions and 2 genes.
The model file names no subsystems; reactions are grouped by the subsystem or pathway that their identifiers have in BiGG, VMH, KEGG or MetaCyc, so a group may be only a fragment of its pathway.

1. Biotin:CoA ligase (AMP-forming), EC 6.2.1.11, 6.3.4.10, 6.3.4.11
   BIOT + ATP -> PPi + Biotinyl-5-AMP  (cytosol)
   Genes: WP_101621484.1 or WP_101621487.1

2. Biotinyl-5'-AMP:apo-[carboxylase] ligase (AMP-forming), EC 6.3.4.10, 6.3.4.11, 6.3.4.15
   Biotinyl-5-AMP + Apo-[carboxylase] <-> AMP + H+ + Holo-[carboxylase]  (cytosol)
   Genes: WP_101621484.1 or WP_101621487.1

3. S-Adenosyl-L-methionine:8-amino-7-oxononanoate aminotransferase, EC 2.6.1.62
   8-Amino-7-oxononanoate + S-Adenosyl-L-methionine -> 7-8-Diaminononanoate + S-Adenosyl-4-methylthio-2-oxobutanoate  (cytosol)